One subsystem of AGORA2 Clostridium perfringens C str JGS1495, a genome-scale metabolic model of Clostridium perfringens C str JGS1495, version 2.01: 3 reactions and 3 genes.

reaction | equation | compartment | EC | gene rule | PMID
2-Hydroxy-3-carboxy-6-oxo-7-methylocta-2,4-dienoate carboxy-lyase | 2-Hydroxy-3-carboxy-6-oxo-7-methylocta-2,4-dienoate + H+ ⇌ 2-Hydroxy-6-oxo-7-methylocta-2,4-dienoate + CO2 | cytosol | - | WP_004455981.1 or WP_003448650.1 | -
2-Hydroxy-6-oxo-7-methylocta-2,4-dienoate acylhydrolase | 2-Hydroxy-6-oxo-7-methylocta-2,4-dienoate + H2O ⇌ H+ + Isobutyrate, 2-Methylpropanoate + 2-Oxopent-4-enoate | cytosol | - | CPC_RS09990 | -
2-hydroxymuconic semi-aldehyde (m-xylene) | Acetate + H+ + 2-Oxopent-4-enoate ⇌ 2-Hydroxy-6-oxo-hept-2,4-dienoate + H2O | cytosol | - | CPC_RS09990 | -

Subsystem: Xylene degradation